iteration2_140601_ijo1366_reduced (dmccloskey/SBaaS): Lipopolysaccharide Biosynthesis / Recycling
Organism: Escherichia coli str. K-12 substr. MG1655
4 reactions.

1. LIPOPOLYSACCHARIDE_2
   H2O + 2 ATP + Sedoheptulose 7-phosphate -> Diphosphate + ADP-L-glycero-D-manno-heptose + ADP + Phosphate  (cytoplasm)

2. LIPOPOLYSACCHARIDE_1
   4 UDPglucose [cytoplasm] + Myristoyl-ACP (n-C14:0ACP) [cytoplasm] + 3 CMP-3-deoxy-D-manno-octulosonate [cytoplasm] + Dodecanoyl-ACP (n-C12:0ACP) [cytoplasm] + 2 UDP-2,3-bis(3-hydroxytetradecanoyl)glucosamine [cytoplasm] + 4 ADP-L-glycero-D-manno-heptose [cytoplasm] + 5 ATP [cytoplasm] + dTDP-L-rhamnose [cytoplasm] + 3 H2O [cytoplasm] -> 2 acyl carrier protein [cytoplasm] + dTDP [cytoplasm] + 9 ADP [cytoplasm] + 20 H+ [cytoplasm] + 2 Phosphate [cytoplasm] + 3 CMP [cytoplasm] + core oligosaccharide lipid A [extracellular] + UMP [cytoplasm] + 5 UDP [cytoplasm]

3. LIPOPOLYSACCHARIDE_3
   H2O + UDP-N-acetyl-D-glucosamine + 2 (R)-3-Hydroxytetradecanoyl-[acyl-carrier protein] -> 2 acyl carrier protein + UDP-2,3-bis(3-hydroxytetradecanoyl)glucosamine + H+ + Acetate  (cytoplasm)

4. LIPOPOLYSACCHARIDE_4
   D-Arabinose 5-phosphate + CTP + Phosphoenolpyruvate + 2 H2O -> Diphosphate + 2 Phosphate + CMP-3-deoxy-D-manno-octulosonate  (cytoplasm)